Cardiolipin Biosynthesis CL(18:1(9Z)/20:3(11Z,14Z,17Z)/14:0/20:5(5Z,8Z,11Z,14Z,17Z)) (PW298413)

Organism: Mus musculus
Category: Metabolic
Propagated by homology from PW217042

Description
Cardiolipin (CL) is an important component of the inner mitochondrial membrane where it constitutes about 20% of the total lipid composition. It is essential for the optimal function of numerous enzymes that are involved in mitochondrial energy metabolism (Wikipedia). Cardiolipin biosynthesis occurs mainly in the mitochondria, but there also exists an alternative synthesis route for CDP-diacylglycerol that takes place in the endoplasmic reticulum. This second route may supplement this pathway. All membrane-localized enzymes are coloured dark green in the image. First, dihydroxyacetone phosphate (or glycerone phosphate) from glycolysis is used by the cytosolic enzyme glycerol-3-phosphate dehydrogenase [NAD(+)] to synthesize sn-glycerol 3-phosphate. Second, the mitochondrial outer membrane enzyme glycerol-3-phosphate acyltransferase esterifies an acyl-group to the sn-1 position of sn-glycerol 3-phosphate to form 1-acyl-sn-glycerol 3-phosphate (lysophosphatidic acid or LPA). Third, the enzyme 1-acyl-sn-glycerol-3-phosphate acyltransferase converts LPA into phosphatidic acid (PA or 1,2-diacyl-sn-glycerol 3-phosphate) by esterifying an acyl-group to the sn-2 position of the glycerol backbone. PA is then transferred to the inner mitochondrial membrane to continue cardiolipin synthesis. Fourth, magnesium-dependent phosphatidate cytidylyltransferase catalyzes the conversion of PA into CDP-diacylglycerol. Fifth, CDP-diacylglycerol--glycerol-3-phosphate 3-phosphatidyltransferase synthesizes phosphatidylglycerophosphate (PGP). Sixth, phosphatidylglycerophosphatase and protein-tyrosine phosphatase dephosphorylates PGP to form phosphatidylglycerol (PG). Last, cardiolipin synthase catalyzes the synthesis of cardiolipin by transferring a phosphatidyl group from a second CDP-diacylglycerol to PG. It requires a divalent metal cation cofactor.

Reactions among these elements
1. Dihydroxyacetone phosphate + NADH => Glycerol 3-phosphate + NAD; catalyst: Glycerol-3-phosphate dehydrogenase [NAD(+)], cytoplasmic (Gpd1)
2. Oleoyl-CoA + Glycerol 3-phosphate => Coenzyme A + LysoPA(18:1(9Z)/0:0); catalyst: Glycerol-3-phosphate acyltransferase (Gpam), glycerol-3-phosphate acyltransferase

Proteins
Glycerol-3-phosphate dehydrogenase [NAD(+)], cytoplasmic (Gpd1, P13707); Glycerol-3-phosphate dehydrogenase [NAD(+)], cytoplasmic (Gpd1, Q5DTS5); 1-Acyl-sn-glycerol-3-phosphate acyltransferase epsilon (Agpat5, Q9D1E8); 1-acyl-sn-glycerol-3-phosphate acyltransferase epsilon (Agpat5, Q8CGN6); Phosphatidate cytidylyltransferase 2 (Cds2, Q99L43); Phosphatidate cytidylyltransferase 2 (Cds2, Q6NSU1); CDP-diacylglycerol--glycerol-3-phosphate 3-phosphatidyltransferase, mitochondrial (Pgs1, Q8BHF7); CDP-diacylglycerol--glycerol-3-phosphate 3-phosphatidyltransferase, mitochondrial (Pgs1, Q8R4R7); Phosphatidylglycerophosphatase and protein-tyrosine phosphatase 1 (Ptpmt1, Q66GT5); Phosphatidylglycerophosphatase and protein-tyrosine phosphatase 1 (Ptpmt1, Q9D622); Glycerol-3-phosphate acyltransferase; Cardiolipin synthase

Genes in the diagram
Gpam, Crls1

Metabolites
CDP-DG(14:0/20:5(5Z,8Z,11Z,14Z,17Z)); Coenzyme A; Cytidine monophosphate; Cytidine triphosphate; Dihydroxyacetone phosphate; Eicosatrienoyl-CoA; Glycerol 3-phosphate; Hydrogen Ion; LysoPA(18:1(9Z)/0:0); NAD; NADH; Oleoyl-CoA; PG(16:0/16:0); Phosphate; Pyrophosphate; Water